TCA Cycle (SMP0512903)

Organism: Mycoplasma pneumoniae M129
Category: Metabolite Pathway / Metabolic
Propagated by homology from SMP0000802

Description
The citric acid cycle (also named tricarboxylic acid (TCA) cycle or the Krebs cycle), is a collection of 9 enzyme-catalyzed chemical reactions that occur in all living cells undergoing aerobic respiration. The citric acid cycle itself was officially identified in 1937 by Hans Adolf Krebs, who received the Nobel Prize for this discovery in 1953. In eukaryotes, the citric acid cycle occurs in the mitochondria. In prokaryotes, the TCA cycle occurs in the cytoplasm. The TCA cycle starts with acetyl-CoA, which is the “fuel†for the entire cycle. This important molecule comes from the breakdown of glycogen (a stored form of glucose), fats, and many amino acids. At beginning, acetyl-CoA first transfers its 2-carbon acetyl group to the 4-carbon acceptor compound called oxaloacetate to form the 6-carbon compound (citrate) for which the cycle is named. The resulting citrate will have numbers of chemical transformations, whereby it loses one carboxyl group (leading to the 5-carbon compound called alpha-ketoglutarate) and then a second carboxyl group (leading to the 4-carbon compound called succinate). Succinate molecule is further oxidized to fumarate, then malate and finally oxaloacetate. The regeneration of the 4-carbon oxaloacetate, allows the TCA cycle to continue. Oxidation step generates energy that is transferring energy-rich electrons for NAD+ to form NADH in TCA cycle. Each acetyl group will generate 3 NADH in TCA cycle.